A KEGG organism pathway
Organism: Bacillus thuringiensis BMB171 (Prokaryotes > Bacteria > Bacilli > Bacillus)
Projected from a reference pathway through KEGG orthologs, so not all of it need apply to this organism.

## Genes
* eno (BMB171_C4725): phosphopyruvate hydratase [K01689; EC 4.2.1.11]
* pnp (BMB171_C3473): polynucleotide phosphorylase/polyadenylase [K00962; EC 2.7.7.8]
* vacB (BMB171_C4701): exoribonuclease II [K12573; EC 3.1.13.1]
* BMB171_C0221: ATP-dependent RNA helicase [K05592; EC 5.6.2.7]
* BMB171_C2166: ATP-dependent RNA helicase [K05592; EC 5.6.2.7]
* BMB171_C5047: ATP-dependent RNA helicase [K05592; EC 5.6.2.7]
* recQ1 (BMB171_C1318): ATP-dependent DNA helicase recQ [K03654; EC 5.6.2.4]
* recQ2 (BMB171_C2520): ATP-dependent DNA helicase recQ [K03654; EC 5.6.2.4]
* rho (BMB171_C4928): transcription termination factor Rho [K03628]
* BMB171_C3447: phosphodiesterase [K18682; EC 3.1.-.-]
* BMB171_C1458: Zn-dependent hydrolase [K12574; EC 3.1.-.-]
* BMB171_C3464: Zn-dependent hydrolase [K12574; EC 3.1.-.-]
* BMB171_C3640: Zn-dependent hydrolase [K12574; EC 3.1.-.-]
* pfkA (BMB171_C4241): 6-phosphofructokinase [K00850; EC 2.7.1.11]
* dnaK (BMB171_C3979): molecular chaperone DnaK [K04043]
* groEL (BMB171_C0240): chaperonin GroEL [K04077; EC 5.6.1.7]
* hfq1 (BMB171_C1471): Hfq protein [K03666]
* hfq (BMB171_C3386): RNA-binding protein Hfq [K03666]
* BMB171_P0015: RNA chaperone Hfq [K03666]
* ppk_2 (BMB171_C3657): polyphosphate kinase [K00937; EC 2.7.4.1]

The pathway described above: RNA degradation - Bacillus thuringiensis BMB171
KEGG pathway btb03018
Class: Genetic Information Processing > Folding, sorting and degradation
